One subsystem of AGORA2 Staphylococcus aureus M1060, a genome-scale metabolic model of Staphylococcus aureus M1060, version 2.01: 17 reactions and 16 genes.

1. ATP phosphoribosyltransferase, EC 2.4.2.17
   ATP + 5-Phospho-alpha-D-ribose 1-diphosphate => Diphosphate + 1-(5-Phosphoribosyl)-ATP  (cytosol)
   Genes: 1303782.3.650_2.peg

2. phosphoribosyl-ATP pyrophosphatase, EC 3.6.1.31
   H2O + 1-(5-Phosphoribosyl)-ATP => H+ + Diphosphate + 1-(5-Phosphoribosyl)-AMP  (cytosol)
   Genes: 1303782.3.642_5_4.peg

3. phosphoribosyl-AMP cyclohydrolase, EC 3.5.4.19
   H2O + 1-(5-Phosphoribosyl)-AMP => 1-(5-Phosphoribosyl)-5-[(5-phosphoribosylamino)methylideneamino]imidazole-4-carboxamide  (cytosol)
   Genes: 1303782.3.642_5_4.peg

4. 1-(5-phosphoribosyl)-5-[(5-phosphoribosylamino)methylideneamino)imidazole-4-carboxamide isomerase, EC 5.3.1.16
   1-(5-Phosphoribosyl)-5-[(5-phosphoribosylamino)methylideneamino]imidazole-4-carboxamide <=> 5-[(5-phospho-1-deoxyribulos-1-ylamino)methylideneamino]-1-(5-phosphoribosyl)imidazole-4-carboxamide  (cytosol)
   Genes: 1303782.3.644_6.peg

5. Imidazole-glycerol-3-phosphate synthase, EC 2.4.2.-
   L-glutamine + 5-[(5-phospho-1-deoxyribulos-1-ylamino)methylideneamino]-1-(5-phosphoribosyl)imidazole-4-carboxamide => 5-Amino-1-(5-Phospho-D-ribosyl)imidazole-4-carboxamide + D-erythro-1-(Imidazol-4-yl)glycerol 3-phosphate + L-glutamate + H+  (cytosol)
   Genes: 1303782.3.645_7.peg

6. imidazoleglycerol-phosphate dehydratase, EC 4.2.1.19
   D-erythro-1-(Imidazol-4-yl)glycerol 3-phosphate => H2O + 3-(Imidazol-4-yl)-2-oxopropyl phosphate  (cytosol)
   Genes: 1303782.3.646_8.peg

7. Histidinol-phosphate aminotransferase (EC 2.6.1.9)
   2-Oxoglutarate + L-Histidinol phosphate <=> L-glutamate + 3-(Imidazol-4-yl)-2-oxopropyl phosphate  (cytosol)
   Genes: I891_RS10915 and I891_RS07325

8. histidinol-phosphatase, EC 3.1.3.15
   H2O + L-Histidinol phosphate => L-Histidinol + phosphate  (cytosol)

9. histidinol dehydrogenase, EC 1.1.1.23
   H2O + L-Histidinol + 2 NAD+ => 3 H+ + L-histidine + 2 NADH  (cytosol)
   Genes: 1303782.3.648_15.peg

10. Histidase, EC 4.3.1.3
   L-histidine => Ammonium + Urocanate  (cytosol)
   Genes: I891_RS07540

11. Urocanase, EC 4.2.1.49
   H2O + Urocanate => 4-Imidazolone-5-propanoate  (cytosol)
   Genes: I891_RS05625

12. Imidazolonepropionase, EC 3.5.2.7
   4-Imidazolone-5-propanoate + H2O => N-Formimidoyl-L-glutamate + H+  (cytosol)
   Genes: I891_RS05620

13. formimidoylglutamase, EC 3.5.3.8
   N-Formimidoyl-L-glutamate + H2O + H+ => Formamide + L-glutamate  (cytosol)
   Genes: I891_RS05640

14. L-histidinol:NAD+ oxidoreductase
   L-Histidinol + NAD+ <=> H+ + L-Histidinal + NADH  (cytosol)
   Genes: I891_RS07330

15. L-histidinal:NAD+ oxidoreductase
   H2O + L-Histidinal + NAD+ => 2 H+ + L-histidine + NADH  (cytosol)
   Genes: I891_RS07330

16. Imidazole Acetaldeyde Dehydrogenase, EC 1.2.1.3
   H2O + imidazole-4-acetaldehyde + NAD+ => 2 H+ + imidazol-4-ylacetate + NADH  (cytosol)
   Genes: I891_RS17125 or I891_RS04595

17. iad[c] amidohydrolase, EC 3.5.1.4
   H2O + Indole-3-acetamide => indole-3-acetate + Ammonium  (cytosol)
   Genes: I891_RS04140

Genes: 1303782.3.650_2.peg, I891_RS05640, I891_RS07540, 1303782.3.648_15.peg, I891_RS07330, I891_RS10915, I891_RS07325, 1303782.3.645_7.peg, 1303782.3.646_8.peg, I891_RS17125, I891_RS04595, I891_RS04140, I891_RS05620, 1303782.3.642_5_4.peg, 1303782.3.644_6.peg, I891_RS05625

Subsystem: Histidine metabolism